# Biosynthesis of secondary metabolites - Rhodococcus koreensis (part 1 of 3)
KEGG pathway rko01110
Organism: Rhodococcus koreensis (Prokaryotes > Bacteria > Actinomycetota > Rhodococcus)
Projected from a reference pathway through KEGG orthologs, so not all of it need apply to this organism.
Class: Pathway map

## Valine/isoleucine biosynthesis, pyruvate => valine / 2-oxobutanoate => isoleucine (module M00019, complete in this genome)
Step 1: Pyruvate <=> (S)-2-Acetolactate. (S)-2-Acetolactate + CO2 <=> 2 Pyruvate (R00226, EC 2.2.1.6). Catalysed by acetolactate synthase I/II/III large subunit: JWS14_06520, JWS14_19530, JWS14_21125, JWS14_21810, JWS14_24740, JWS14_24890, JWS14_31265, JWS14_35175, JWS14_38590, JWS14_47815; acetolactate synthase I/III small subunit: ilvN (JWS14_35180).
Step 2: (S)-2-Acetolactate <=> 3-Hydroxy-3-methyl-2-oxobutanoic acid (R05071, EC 1.1.1.86). Catalysed by ketol-acid reductoisomerase: ilvC (JWS14_35185).
Step 3: 3-Hydroxy-3-methyl-2-oxobutanoic acid <=> (R)-2,3-Dihydroxy-3-methylbutanoate. (R)-2,3-Dihydroxy-3-methylbutanoate + NADP+ <=> 3-Hydroxy-3-methyl-2-oxobutanoic acid + NADPH + H+ (R04440, EC 1.1.1.86). Catalysed by ketol-acid reductoisomerase: ilvC.
- Alternative to steps 2-3: (S)-2-Acetolactate => (R)-2,3-Dihydroxy-3-methylbutanoate. (R)-2,3-Dihydroxy-3-methylbutanoate + NADP+ <=> (S)-2-Acetolactate + NADPH + H+ (R04439, EC 1.1.1.86). Catalysed by ketol-acid reductoisomerase: ilvC.
Step 4: (R)-2,3-Dihydroxy-3-methylbutanoate <=> 3-Methyl-2-oxobutanoic acid. (R)-2,3-Dihydroxy-3-methylbutanoate <=> 3-Methyl-2-oxobutanoic acid + H2O (R04441, EC 4.2.1.9). Catalysed by dihydroxy-acid dehydratase: ilvD (JWS14_27980), ilvD (JWS14_35165), JWS14_47355.
Step 5: 3-Methyl-2-oxobutanoic acid <=> L-Valine. L-Valine + 2-Oxoglutarate <=> 3-Methyl-2-oxobutanoic acid + L-Glutamate (R01214, EC 2.6.1.42). Catalysed by branched-chain amino acid aminotransferase: JWS14_05955, JWS14_15700, JWS14_24015.
Step 6: New starting compound: 2-Oxobutanoate <=> (S)-2-Aceto-2-hydroxybutanoate. Pyruvate + 2-Oxobutanoate <=> (S)-2-Aceto-2-hydroxybutanoate + CO2 (R08648, EC 2.2.1.6). Catalysed by acetolactate synthase I/II/III large subunit: JWS14_06520, JWS14_19530, JWS14_21125, JWS14_21810, JWS14_24740, JWS14_24890, JWS14_31265, JWS14_35175, JWS14_38590, JWS14_47815; acetolactate synthase I/III small subunit: ilvN.
Step 7: (S)-2-Aceto-2-hydroxybutanoate <=> (R)-3-Hydroxy-3-methyl-2-oxopentanoate (R05069, EC 1.1.1.86). Catalysed by ketol-acid reductoisomerase: ilvC.
Step 8: (R)-3-Hydroxy-3-methyl-2-oxopentanoate <=> (R)-2,3-Dihydroxy-3-methylpentanoate. (R)-2,3-Dihydroxy-3-methylpentanoate + NADP+ <=> (R)-3-Hydroxy-3-methyl-2-oxopentanoate + NADPH + H+ (R05068, EC 1.1.1.86). Catalysed by ketol-acid reductoisomerase: ilvC.
Step 9: (R)-2,3-Dihydroxy-3-methylpentanoate <=> (S)-3-Methyl-2-oxopentanoic acid. (R)-2,3-Dihydroxy-3-methylpentanoate <=> (S)-3-Methyl-2-oxopentanoic acid + H2O (R05070, EC 4.2.1.9). Catalysed by dihydroxy-acid dehydratase: ilvD, JWS14_47355.
Step 10: (S)-3-Methyl-2-oxopentanoic acid <=> L-Isoleucine. L-Isoleucine + 2-Oxoglutarate <=> (S)-3-Methyl-2-oxopentanoic acid + L-Glutamate (R02199, EC 2.6.1.42). Catalysed by branched-chain amino acid aminotransferase: JWS14_05955, JWS14_15700, JWS14_24015.

## Histidine biosynthesis, PRPP => histidine (module M00026, complete in this genome)
Step 1: 5-Phospho-alpha-D-ribose 1-diphosphate <=> 1-(5-Phospho-D-ribosyl)-ATP. 1-(5-Phospho-D-ribosyl)-ATP + Diphosphate <=> ATP + 5-Phospho-alpha-D-ribose 1-diphosphate (R01071, EC 2.4.2.17). Catalysed by ATP phosphoribosyltransferase: JWS14_04480.
Step 2: 1-(5-Phospho-D-ribosyl)-ATP <=> Phosphoribosyl-AMP. 1-(5-Phospho-D-ribosyl)-ATP + H2O <=> Phosphoribosyl-AMP + Diphosphate (R04035, EC 3.6.1.31). Catalysed by phosphoribosyl-ATP pyrophosphohydrolase: JWS14_04485.
Step 3: Phosphoribosyl-AMP <=> 5-(5-Phospho-D-ribosylaminoformimino)-1-(5-phosphoribosyl)-imidazole-4-carboxamide. Phosphoribosyl-AMP + H2O <=> 5-(5-Phospho-D-ribosylaminoformimino)-1-(5-phosphoribosyl)-imidazole-4-carboxamide (R04037, EC 3.5.4.19). Catalysed by phosphoribosyl-AMP cyclohydrolase: hisI (JWS14_05310).
Step 4: 5-(5-Phospho-D-ribosylaminoformimino)-1-(5-phosphoribosyl)-imidazole-4-carboxamide <=> N-(5'-Phospho-D-1'-ribulosylformimino)-5-amino-1-(5''-phospho-D-ribosyl)-4-imidazolecarboxamide (R04640, EC 5.3.1.16). Catalysed by phosphoribosyl isomerase A: priA (JWS14_05325).
Step 5: N-(5'-Phospho-D-1'-ribulosylformimino)-5-amino-1-(5''-phospho-D-ribosyl)-4-imidazolecarboxamide <=> D-erythro-1-(Imidazol-4-yl)glycerol 3-phosphate. N-(5'-Phospho-D-1'-ribulosylformimino)-5-amino-1-(5''-phospho-D-ribosyl)-4-imidazolecarboxamide + L-Glutamine <=> D-erythro-1-(Imidazol-4-yl)glycerol 3-phosphate + 1-(5'-Phosphoribosyl)-5-amino-4-imidazolecarboxamide + L-Glutamate (R04558, EC 4.3.2.10). Catalysed by imidazole glycerol-phosphate synthase subunit HisF: hisF (JWS14_05315); imidazole glycerol-phosphate synthase subunit HisH: hisH (JWS14_05335).
Step 6: D-erythro-1-(Imidazol-4-yl)glycerol 3-phosphate <=> 3-(Imidazol-4-yl)-2-oxopropyl phosphate. D-erythro-1-(Imidazol-4-yl)glycerol 3-phosphate <=> 3-(Imidazol-4-yl)-2-oxopropyl phosphate + H2O (R03457, EC 4.2.1.19). Catalysed by imidazoleglycerol-phosphate dehydratase: hisB (JWS14_05350).
Step 7: 3-(Imidazol-4-yl)-2-oxopropyl phosphate <=> L-Histidinol phosphate. L-Histidinol phosphate + 2-Oxoglutarate <=> 3-(Imidazol-4-yl)-2-oxopropyl phosphate + L-Glutamate (R03243, EC 2.6.1.9). Catalysed by histidinol-phosphate aminotransferase: JWS14_03945, JWS14_05355, JWS14_06140, JWS14_06505, hisC (JWS14_22525), hisC (JWS14_38645).
Step 8: L-Histidinol phosphate <=> L-Histidinol. L-Histidinol phosphate + H2O <=> L-Histidinol + Orthophosphate (R03013, EC 3.1.3.15). Catalysed by histidinol-phosphatase: hisN (JWS14_34755).
Step 9: L-Histidinol <=> L-Histidinal. L-Histidinol + NAD+ <=> L-Histidinal + NADH + H+ (R03012, EC 1.1.1.23). Catalysed by histidinol dehydrogenase: hisD (JWS14_05360).
Step 10: L-Histidinal <=> L-Histidine. L-Histidinal + H2O + NAD+ <=> L-Histidine + NADH + H+ (R01163, EC 1.1.1.23). Catalysed by histidinol dehydrogenase: hisD.

## Siroheme biosynthesis, glutamyl-tRNA => siroheme (module M00846, complete in this genome)
Step 1: L-Glutamyl-tRNA(Glu) <=> (S)-4-Amino-5-oxopentanoate. L-Glutamyl-tRNA(Glu) + NADPH + H+ <=> (S)-4-Amino-5-oxopentanoate + tRNA(Glu) + NADP+ (R04109, EC 1.2.1.70). Catalysed by glutamyl-tRNA reductase: JWS14_10485.
Step 2: (S)-4-Amino-5-oxopentanoate <=> 5-Aminolevulinate. 5-Aminolevulinate <=> (S)-4-Amino-5-oxopentanoate (R02272, EC 5.4.3.8). Catalysed by glutamate-1-semialdehyde 2,1-aminomutase: hemL (JWS14_10415), JWS14_31355.
Step 3: 5-Aminolevulinate <=> Porphobilinogen. 2 5-Aminolevulinate <=> Porphobilinogen + 2 H2O (R00036, EC 4.2.1.24). Catalysed by porphobilinogen synthase: hemB (JWS14_10470).
Step 4: Porphobilinogen <=> Hydroxymethylbilane. 4 Porphobilinogen + H2O <=> Hydroxymethylbilane + 4 Ammonia (R00084, EC 2.5.1.61). Catalysed by hydroxymethylbilane synthase: hemC (JWS14_10480).
Step 5: Hydroxymethylbilane <=> Uroporphyrinogen III. Hydroxymethylbilane <=> Uroporphyrinogen III + H2O (R03165, EC 4.2.1.75). Catalysed by uroporphyrinogen-III synthase: JWS14_32445, JWS14_34605; uroporphyrinogen III methyltransferase / synthase: JWS14_10475.
Step 6: Uroporphyrinogen III <=> Precorrin 2. 2 S-Adenosyl-L-methionine + Uroporphyrinogen III <=> 2 S-Adenosyl-L-homocysteine + Precorrin 2 (R03194, EC 2.1.1.107). Catalysed by uroporphyrin-III C-methyltransferase / precorrin-2 dehydrogenase / sirohydrochlorin ferrochelatase: cobA (JWS14_35810); uroporphyrinogen III methyltransferase / synthase: JWS14_10475.
Step 7: Precorrin 2 <=> Sirohydrochlorin. Precorrin 2 + NAD+ <=> Sirohydrochlorin + NADH + H+ (R03947, EC 1.3.1.76). Catalysed by uroporphyrin-III C-methyltransferase / precorrin-2 dehydrogenase / sirohydrochlorin ferrochelatase: cobA.
Step 8: Sirohydrochlorin <=> Siroheme. Siroheme + 2 H+ <=> Fe2+ + Sirohydrochlorin (R02864, EC 4.99.1.4). Catalysed by uroporphyrin-III C-methyltransferase / precorrin-2 dehydrogenase / sirohydrochlorin ferrochelatase: cobA.

## Shikimate pathway, phosphoenolpyruvate + erythrose-4P => chorismate (module M00022, complete in this genome)
Step 1: Phosphoenolpyruvate + D-Erythrose 4-phosphate <=> 2-Dehydro-3-deoxy-D-arabino-heptonate 7-phosphate. Phosphoenolpyruvate + D-Erythrose 4-phosphate + H2O <=> 2-Dehydro-3-deoxy-D-arabino-heptonate 7-phosphate + Orthophosphate (R01826, EC 2.5.1.54). Catalysed by 3-deoxy-7-phosphoheptulonate synthase: JWS14_05775, JWS14_27225.
Step 2: 2-Dehydro-3-deoxy-D-arabino-heptonate 7-phosphate <=> 3-Dehydroquinate. 2-Dehydro-3-deoxy-D-arabino-heptonate 7-phosphate <=> 3-Dehydroquinate + Orthophosphate (R03083, EC 4.2.3.4). Catalysed by 3-dehydroquinate synthase: JWS14_37390.
Step 3: 3-Dehydroquinate <=> 3-Dehydroshikimate. 3-Dehydroquinate <=> 3-Dehydroshikimate + H2O (R03084, EC 4.2.1.10). Catalysed by 3-dehydroquinate dehydratase II: aroQ (JWS14_07050), aroQ (JWS14_16395).
Step 4: 3-Dehydroshikimate <=> Shikimate. Shikimate + NADP+ <=> 3-Dehydroshikimate + NADPH + H+ (R02413, EC 1.1.1.25). Catalysed by shikimate dehydrogenase: JWS14_08035.
Step 5: Shikimate <=> Shikimate 3-phosphate. ATP + Shikimate <=> ADP + Shikimate 3-phosphate (R02412, EC 2.7.1.71). Catalysed by shikimate kinase: JWS14_37385.
Step 6: Shikimate 3-phosphate <=> 5-O-(1-Carboxyvinyl)-3-phosphoshikimate. Phosphoenolpyruvate + Shikimate 3-phosphate <=> Orthophosphate + 5-O-(1-Carboxyvinyl)-3-phosphoshikimate (R03460, EC 2.5.1.19). Catalysed by 3-phosphoshikimate 1-carboxyvinyltransferase: aroA (JWS14_34455).
Step 7: 5-O-(1-Carboxyvinyl)-3-phosphoshikimate <=> Chorismate. 5-O-(1-Carboxyvinyl)-3-phosphoshikimate <=> Chorismate + Orthophosphate (R01714, EC 4.2.3.5). Catalysed by chorismate synthase: aroC (JWS14_37380).

## Glyoxylate cycle (module M00012, complete in this genome)
Step 1: Acetyl-CoA + Oxaloacetate <=> Citrate. Citrate + CoA <=> Acetyl-CoA + H2O + Oxaloacetate (R00351, EC 2.3.3.1). Catalysed by citrate synthase: JWS14_27535, JWS14_27555, JWS14_44205, JWS14_44410, JWS14_47965.
Step 2: Citrate <=> cis-Aconitate. Citrate <=> cis-Aconitate + H2O (R01325, EC 4.2.1.3). Catalysed by aconitate hydratase A / 2-methylisocitrate dehydratase: JWS14_12510, acnA (JWS14_37750), acnA (JWS14_40815), acnA (JWS14_41430).
Step 3: cis-Aconitate <=> Isocitrate. Isocitrate <=> cis-Aconitate + H2O (R01900, EC 4.2.1.3). Catalysed by aconitate hydratase A / 2-methylisocitrate dehydratase: JWS14_12510, acnA.
Step 4: Isocitrate <=> Glyoxylate. Isocitrate <=> Succinate + Glyoxylate (R00479, EC 4.1.3.1). Catalysed by isocitrate/methylisocitrate lyase: aceA (JWS14_11090).
Step 5: Acetyl-CoA + Glyoxylate <=> (S)-Malate. (S)-Malate + CoA <=> Acetyl-CoA + H2O + Glyoxylate (R00472, EC 2.3.3.9). Catalysed by malate synthase: JWS14_04700, JWS14_13455.
Step 6: (S)-Malate <=> Oxaloacetate. (S)-Malate + NAD+ <=> Oxaloacetate + NADH + H+ (R00342, EC 1.1.1.37). Catalysed by malate dehydrogenase: JWS14_33970.

## Lycopene biosynthesis, geranylgeranyl-PP => lycopene (module M00097, complete in this genome)
Step 1: Geranylgeranyl diphosphate <=> Prephytoene diphosphate. 2 Geranylgeranyl diphosphate <=> Diphosphate + Prephytoene diphosphate (R02065, EC 2.5.1.32). Catalysed by 15-cis-phytoene synthase: JWS14_05760.
Step 2: Prephytoene diphosphate <=> 15-cis-Phytoene. Prephytoene diphosphate <=> Diphosphate + 15-cis-Phytoene (R04218, EC 2.5.1.32). Catalysed by 15-cis-phytoene synthase: JWS14_05760.
Step 3: 15-cis-Phytoene <=> 15,9'-dicis-Phytofluene. Reaction R09653. No gene is listed for this step.
Step 4: 15,9'-dicis-Phytofluene <=> 9,15,9'-tricis-zeta-Carotene. Reaction R09654. No gene is listed for this step.
Step 5: 9,15,9'-tricis-zeta-Carotene <=> 9,9'-dicis-zeta-Carotene. Reaction R09655. No gene is listed for this step.
Step 6: 9,9'-dicis-zeta-Carotene <=> 7,9,9'-tricis-Neurosporene. Reaction R09656. No gene is listed for this step.
Step 7: 7,9,9'-tricis-Neurosporene <=> 7,9,7',9'-tetracis-Lycopene. Reaction R09658. No gene is listed for this step.
Step 8: 7,9,7',9'-tetracis-Lycopene <=> Lycopene. Reaction R07512. No gene is listed for this step.
Step 9: From the product of step 2: 15-cis-Phytoene <=> all-trans-Phytofluene. 15-cis-Phytoene + Acceptor <=> all-trans-Phytofluene + Reduced acceptor (R09692, EC 1.3.99.28, 1.3.99.29, 1.3.99.31). Catalysed by phytoene desaturase: crtI (JWS14_05750).
Step 10: all-trans-Phytofluene <=> all-trans-zeta-Carotene. all-trans-Phytofluene + Acceptor <=> all-trans-zeta-Carotene + Reduced acceptor (R04787, EC 1.3.99.28, 1.3.99.29, 1.3.99.31). Catalysed by phytoene desaturase: crtI.
Step 11: all-trans-zeta-Carotene <=> all-trans-Neurosporene. all-trans-zeta-Carotene + Reduced acceptor + Oxygen <=> all-trans-Neurosporene + 2 H2O + Acceptor (R04798, EC 1.3.99.26, 1.3.99.28, 1.3.99.31). Catalysed by phytoene desaturase: crtI.
Step 12: all-trans-Neurosporene <=> Lycopene. all-trans-Neurosporene + Reduced acceptor + Oxygen <=> Lycopene + Acceptor + 2 H2O (R04800, EC 1.3.99.26, 1.3.99.31). Catalysed by phytoene desaturase: crtI.

## Ornithine-ammonia cycle (module M00978, complete in this genome)
Step 1: Ammonia <=> L-Glutamine. ATP + L-Glutamate + Ammonia <=> ADP + Orthophosphate + L-Glutamine (R00253, EC 6.3.1.2). Catalysed by glutamine synthetase: glnA (JWS14_06005), glnA (JWS14_06050), JWS14_08795, glnT (JWS14_14850), JWS14_20645, JWS14_20790, JWS14_29405, JWS14_29410, JWS14_38405, JWS14_45570.
Step 2: L-Glutamine <=> Carbamoyl phosphate. 2 ATP + L-Glutamine + HCO3- + H2O <=> 2 ADP + Orthophosphate + L-Glutamate + Carbamoyl phosphate (R00575, EC 6.3.5.5). Catalysed by carbamoyl-phosphate synthase large subunit: carB (JWS14_37440); carbamoyl-phosphate synthase small subunit: carA (JWS14_37435).
Step 3: Carbamoyl phosphate <=> L-Citrulline. Carbamoyl phosphate + L-Ornithine <=> Orthophosphate + L-Citrulline (R01398, EC 2.1.3.3). Catalysed by ornithine carbamoyltransferase: argF (JWS14_04970).
Step 4: L-Citrulline <=> N-(L-Arginino)succinate. ATP + L-Citrulline + L-Aspartate <=> AMP + Diphosphate + N-(L-Arginino)succinate (R01954, EC 6.3.4.5). Catalysed by argininosuccinate synthase: JWS14_04960.
Step 5: N-(L-Arginino)succinate <=> L-Arginine. N-(L-Arginino)succinate <=> Fumarate + L-Arginine (R01086, EC 4.3.2.1). Catalysed by argininosuccinate lyase: argH (JWS14_04955).
Step 6: L-Arginine <=> CO2 + Ammonia. L-Arginine + 2 H2O <=> L-Ornithine + CO2 + 2 Ammonia (R13308, EC 3.5.3.27). Catalysed by arginine dihydrolase: JWS14_33600.

## Pantothenate biosynthesis, valine/L-aspartate => pantothenate (module M00119, complete in this genome)
Step 1: L-Valine <=> 3-Methyl-2-oxobutanoic acid. Reaction R01214 (JWS14_05955, JWS14_15700, JWS14_24015), as in step 5 of module M00019.
Step 2: 3-Methyl-2-oxobutanoic acid <=> 2-Dehydropantoate. 5,10-Methylenetetrahydrofolate + 3-Methyl-2-oxobutanoic acid + H2O <=> Tetrahydrofolate + 2-Dehydropantoate (R01226, EC 2.1.2.11). Catalysed by 3-methyl-2-oxobutanoate hydroxymethyltransferase: panB (JWS14_06060).
Step 3: 2-Dehydropantoate <=> (R)-Pantoate. (R)-Pantoate + NADP+ <=> 2-Dehydropantoate + NADPH + H+ (R02472, EC 1.1.1.169). Catalysed by 2-dehydropantoate 2-reductase: JWS14_04400, JWS14_18790.
Step 4: New starting compound: L-Aspartate <=> beta-Alanine. L-Aspartate <=> beta-Alanine + CO2 (R00489, EC 4.1.1.11, 4.1.1.15). Catalysed by aspartate 1-decarboxylase: JWS14_23875; glutamate decarboxylase: JWS14_32835.
Step 5: (R)-Pantoate + beta-Alanine <=> Pantothenate. ATP + (R)-Pantoate + beta-Alanine <=> AMP + Diphosphate + Pantothenate (R02473, EC 6.3.2.1). Catalysed by pantoate--beta-alanine ligase: JWS14_23870.

## Leucine biosynthesis, 2-oxoisovalerate => 2-oxoisocaproate (module M00432, complete in this genome)
Step 1: 3-Methyl-2-oxobutanoic acid + Acetyl-CoA <=> alpha-Isopropylmalate. alpha-Isopropylmalate + CoA <=> Acetyl-CoA + 3-Methyl-2-oxobutanoic acid + H2O (R01213, EC 2.3.3.13). Catalysed by 2-isopropylmalate synthase: leuA (JWS14_23005), JWS14_30455.
Step 2: alpha-Isopropylmalate <=> (2R,3S)-3-Isopropylmalate. alpha-Isopropylmalate <=> 2-Isopropylmaleate + H2O (R03968, EC 4.2.1.33). Catalysed by 3-isopropylmalate/(R)-2-methylmalate dehydratase large subunit: leuC (JWS14_35240); 3-isopropylmalate/(R)-2-methylmalate dehydratase small subunit: leuD (JWS14_35245), leuD (JWS14_45960). Then: (2R,3S)-3-Isopropylmalate <=> 2-Isopropylmaleate + H2O (R04001, EC 4.2.1.33). Catalysed by 3-isopropylmalate/(R)-2-methylmalate dehydratase large subunit: leuC; 3-isopropylmalate/(R)-2-methylmalate dehydratase small subunit: leuD.
Step 3: (2R,3S)-3-Isopropylmalate => 4-Methyl-2-oxopentanoate. (2R,3S)-3-Isopropylmalate + NAD+ <=> (2S)-2-Isopropyl-3-oxosuccinate + NADH + H+ (R04426, EC 1.1.1.85). Catalysed by 3-isopropylmalate dehydrogenase: JWS14_05130, JWS14_24630, JWS14_35195, JWS14_40850. Then: 4-Methyl-2-oxopentanoate + CO2 <=> (2S)-2-Isopropyl-3-oxosuccinate (R01652). Non-enzymatic.

## dTDP-L-Rha biosynthesis, Glc-1P => dTDP-L-Rha (module M00793, complete in this genome)
Step 1: D-Glucose 1-phosphate <=> dTDP-glucose. dTTP + D-Glucose 1-phosphate <=> Diphosphate + dTDP-glucose (R02328, EC 2.7.7.24). Catalysed by glucose-1-phosphate thymidylyltransferase: rfbA (JWS14_22370).
Step 2: dTDP-glucose <=> dTDP-4-oxo-6-deoxy-D-glucose. dTDP-glucose <=> dTDP-4-oxo-6-deoxy-D-glucose + H2O (R06513, EC 4.2.1.46). Catalysed by dTDP-glucose 4,6-dehydratase: rfbB (JWS14_22375).
Step 3: dTDP-4-oxo-6-deoxy-D-glucose <=> dTDP-4-dehydro-beta-L-rhamnose (R06514, EC 5.1.3.13). Catalysed by dTDP-4-dehydrorhamnose 3,5-epimerase: JWS14_22365, JWS14_31430.
Step 4: dTDP-4-dehydro-beta-L-rhamnose <=> dTDP-L-rhamnose. dTDP-L-rhamnose + NADP+ <=> dTDP-4-dehydro-beta-L-rhamnose + NADPH + H+ (R02777, EC 1.1.1.133). Catalysed by dTDP-4-dehydrorhamnose reductase: rfbD (JWS14_34300).

## Cysteine biosynthesis, serine => cysteine (module M00021, complete in this genome)
Step 1: L-Serine <=> O-Acetyl-L-serine. L-Serine + Acetyl-CoA <=> O-Acetyl-L-serine + CoA (R00586, EC 2.3.1.30). Catalysed by serine O-acetyltransferase: JWS14_29830, JWS14_29850.
Step 2: O-Acetyl-L-serine + Hydrogen sulfide <=> L-Cysteine. O-Acetyl-L-serine + Hydrogen sulfide <=> L-Cysteine + Acetate (R00897, EC 2.5.1.47). Catalysed by cysteine synthase: JWS14_10365.

## Heme biosynthesis, plants and bacteria, glutamate => heme (module M00121, partly present)
Step 1: L-Glutamate <=> L-Glutamyl-tRNA(Glu). tRNA(Glu) + L-Glutamate + ATP <=> L-Glutamyl-tRNA(Glu) + Diphosphate + AMP (R05578, EC 6.1.1.17). Catalysed by glutamyl-tRNA synthetase: gluQRS (JWS14_22785), JWS14_35210.
Step 2: L-Glutamyl-tRNA(Glu) <=> (S)-4-Amino-5-oxopentanoate. Reaction R04109 (JWS14_10485), as in step 1 of module M00846.
Step 3: (S)-4-Amino-5-oxopentanoate <=> 5-Aminolevulinate. Reaction R02272 (hemL, JWS14_31355), as in step 2 of module M00846.
Step 4: 5-Aminolevulinate <=> Porphobilinogen. Reaction R00036 (hemB), as in step 3 of module M00846.
Step 5: Porphobilinogen <=> Hydroxymethylbilane. Reaction R00084 (hemC), as in step 4 of module M00846.
Step 6: Hydroxymethylbilane <=> Uroporphyrinogen III. Reaction R03165 (JWS14_32445, JWS14_34605, JWS14_10475), as in step 5 of module M00846.
Step 7: Uroporphyrinogen III <=> Coproporphyrinogen III. Uroporphyrinogen III <=> Coproporphyrinogen III + 4 CO2 (R03197, EC 4.1.1.37). Catalysed by uroporphyrinogen decarboxylase: hemE (JWS14_36960).
Step 8: Coproporphyrinogen III <=> Protoporphyrinogen IX. Reaction R03220 or R06895. No gene is listed for this step.
Step 9: Protoporphyrinogen IX <=> Protoporphyrin. Protoporphyrinogen IX + 3 Oxygen <=> Protoporphyrin + 3 Hydrogen peroxide (R03222, EC 1.3.3.4). Catalysed by protoporphyrinogen/coproporphyrinogen III oxidase: JWS14_36965.
Step 10: Protoporphyrin <=> Heme. Protoporphyrin + Fe2+ <=> Heme + 2 H+ (R00310, EC 4.98.1.1). Catalysed by protoporphyrin/coproporphyrin ferrochelatase: JWS14_37790.

## Riboflavin biosynthesis, plants and bacteria, GTP => riboflavin/FMN/FAD (module M00125, partly present)
Step 1: GTP <=> 2,5-Diamino-6-(5-phospho-D-ribosylamino)pyrimidin-4(3H)-one. GTP + 4 H2O <=> Formate + 2,5-Diamino-6-(5-phospho-D-ribosylamino)pyrimidin-4(3H)-one + 2 Orthophosphate (R00425, EC 3.5.4.25). Catalysed by GTP cyclohydrolase II: JWS14_21730; 3,4-dihydroxy 2-butanone 4-phosphate synthase / GTP cyclohydrolase II: JWS14_17070, JWS14_42275, ribA (JWS14_15335), ribB (JWS14_15595), JWS14_37530, JWS14_38935, ribA (JWS14_42410), JWS14_45305.
Step 2: 2,5-Diamino-6-(5-phospho-D-ribosylamino)pyrimidin-4(3H)-one <=> 5-Amino-6-(5'-phosphoribosylamino)uracil. 2,5-Diamino-6-(5-phospho-D-ribosylamino)pyrimidin-4(3H)-one + H2O <=> 5-Amino-6-(5'-phosphoribosylamino)uracil + Ammonia (R03459, EC 3.5.4.26). Catalysed by diaminohydroxyphosphoribosylaminopyrimidine deaminase / 5-amino-6-(5-phosphoribosylamino)uracil reductase: ribD (JWS14_37520).
Step 3: 5-Amino-6-(5'-phosphoribosylamino)uracil <=> 5-Amino-6-(5'-phospho-D-ribitylamino)uracil. 5-Amino-6-(5'-phospho-D-ribitylamino)uracil + NADP+ <=> 5-Amino-6-(5'-phosphoribosylamino)uracil + NADPH + H+ (R03458, EC 1.1.1.193). Catalysed by diaminohydroxyphosphoribosylaminopyrimidine deaminase / 5-amino-6-(5-phosphoribosylamino)uracil reductase: ribD.
Step 4: 5-Amino-6-(5'-phospho-D-ribitylamino)uracil <=> 5-Amino-6-(1-D-ribitylamino)uracil. Reaction R07280. No gene is listed for this step.
Step 5: New starting compound: D-Ribulose 5-phosphate <=> L-3,4-Dihydroxybutan-2-one 4-phosphate. D-Ribulose 5-phosphate <=> L-3,4-Dihydroxybutan-2-one 4-phosphate + Formate (R07281, EC 4.1.99.12). Catalysed by 3,4-dihydroxy 2-butanone 4-phosphate synthase: JWS14_17070, JWS14_42275; 3,4-dihydroxy 2-butanone 4-phosphate synthase / GTP cyclohydrolase II: JWS14_17070, JWS14_42275, ribA, ribB, JWS14_37530, JWS14_38935, JWS14_45305.
Step 6: 5-Amino-6-(1-D-ribitylamino)uracil + L-3,4-Dihydroxybutan-2-one 4-phosphate <=> 6,7-Dimethyl-8-(D-ribityl)lumazine. 5-Amino-6-(1-D-ribitylamino)uracil + L-3,4-Dihydroxybutan-2-one 4-phosphate <=> 6,7-Dimethyl-8-(D-ribityl)lumazine + 2 H2O + Orthophosphate (R04457, EC 2.5.1.78). Catalysed by 6,7-dimethyl-8-ribityllumazine synthase: JWS14_08340, JWS14_37535.
Step 7: 6,7-Dimethyl-8-(D-ribityl)lumazine <=> Riboflavin. 2 6,7-Dimethyl-8-(D-ribityl)lumazine <=> Riboflavin + 5-Amino-6-(1-D-ribitylamino)uracil (R00066, EC 2.5.1.9). Catalysed by riboflavin synthase: JWS14_37525.
Step 8: Riboflavin <=> FMN. ATP + Riboflavin <=> ADP + FMN (R00549, EC 2.7.1.26). Catalysed by riboflavin kinase / FMN adenylyltransferase: JWS14_36005.
Step 9: FMN <=> FAD. ATP + FMN <=> Diphosphate + FAD (R00161, EC 2.7.7.2). Catalysed by riboflavin kinase / FMN adenylyltransferase: JWS14_36005.

## Menaquinone biosynthesis, chorismate (+ polyprenyl-PP) => menaquinol (module M00116, partly present)
Step 1: Chorismate <=> Isochorismate (R01717, EC 5.4.4.2). Catalysed by isochorismate synthase: JWS14_26490, JWS14_28465.
Step 2: Isochorismate <=> 2-Succinyl-5-enolpyruvyl-6-hydroxy-3-cyclohexene-1-carboxylate. Isochorismate + 2-Oxoglutarate <=> 2-Succinyl-5-enolpyruvyl-6-hydroxy-3-cyclohexene-1-carboxylate + CO2 (R08165, EC 2.2.1.9). Catalysed by 2-succinyl-5-enolpyruvyl-6-hydroxy-3-cyclohexene-1-carboxylate synthase: JWS14_10210.
Step 3: 2-Succinyl-5-enolpyruvyl-6-hydroxy-3-cyclohexene-1-carboxylate <=> (1R,6R)-6-Hydroxy-2-succinylcyclohexa-2,4-diene-1-carboxylate. Reaction R08166. No gene is listed for this step.
Step 4: (1R,6R)-6-Hydroxy-2-succinylcyclohexa-2,4-diene-1-carboxylate <=> 2-Succinylbenzoate. 2-Succinylbenzoate + H2O <=> (1R,6R)-6-Hydroxy-2-succinylcyclohexa-2,4-diene-1-carboxylate (R04031, EC 4.2.1.113). Catalysed by o-succinylbenzoate synthase: JWS14_10230.
Step 5: 2-Succinylbenzoate <=> 2-Succinylbenzoyl-CoA. ATP + 2-Succinylbenzoate + CoA <=> AMP + Diphosphate + 2-Succinylbenzoyl-CoA (R04030, EC 6.2.1.26). Catalysed by o-succinylbenzoate---CoA ligase: JWS14_10280.
Step 6: 2-Succinylbenzoyl-CoA <=> 1,4-Dihydroxy-2-naphthoyl-CoA. 2-Succinylbenzoyl-CoA <=> 1,4-Dihydroxy-2-naphthoyl-CoA + H2O (R07263, EC 4.1.3.36). Catalysed by naphthoate synthase: JWS14_10240, JWS14_13755, menB (JWS14_14475), JWS14_40285.
Step 7: 1,4-Dihydroxy-2-naphthoyl-CoA <=> 1,4-Dihydroxy-2-naphthoate. 1,4-Dihydroxy-2-naphthoyl-CoA + H2O <=> 1,4-Dihydroxy-2-naphthoate + CoA (R07262, EC 3.1.2.28). Catalysed by 1,4-dihydroxy-2-naphthoyl-CoA hydrolase: JWS14_37970.
Step 8: 1,4-Dihydroxy-2-naphthoate + all-trans-Polyprenyl diphosphate <=> Demethylmenaquinol. all-trans-Polyprenyl diphosphate + 1,4-Dihydroxy-2-naphthoate <=> Demethylmenaquinol + Diphosphate + CO2 (R10757, EC 2.5.1.74). Catalysed by 1,4-dihydroxy-2-naphthoate polyprenyltransferase: JWS14_10335.
Step 9: Demethylmenaquinol <=> Menaquinol. Demethylmenaquinol + S-Adenosyl-L-methionine <=> Menaquinol + S-Adenosyl-L-homocysteine (R09736, EC 2.1.1.163). Catalysed by demethylmenaquinone methyltransferase / 2-methoxy-6-polyprenyl-1,4-benzoquinol methylase: JWS14_10190.

## C5 isoprenoid biosynthesis, non-mevalonate pathway (module M00096, partly present)
Step 1: D-Glyceraldehyde 3-phosphate + Pyruvate <=> 1-Deoxy-D-xylulose 5-phosphate. Pyruvate + D-Glyceraldehyde 3-phosphate <=> 1-Deoxy-D-xylulose 5-phosphate + CO2 (R05636, EC 2.2.1.7). Catalysed by 1-deoxy-D-xylulose-5-phosphate synthase: JWS14_36885.
Step 2: 1-Deoxy-D-xylulose 5-phosphate <=> 2-C-Methyl-D-erythritol 4-phosphate. 2-C-Methyl-D-erythritol 4-phosphate + NADP+ <=> 1-Deoxy-D-xylulose 5-phosphate + NADPH + H+ (R05688, EC 1.1.1.267). Catalysed by 1-deoxy-D-xylulose-5-phosphate reductoisomerase: JWS14_35655.
Step 3: 2-C-Methyl-D-erythritol 4-phosphate <=> 4-(Cytidine 5'-diphospho)-2-C-methyl-D-erythritol. 2-C-Methyl-D-erythritol 4-phosphate + CTP <=> 4-(Cytidine 5'-diphospho)-2-C-methyl-D-erythritol + Diphosphate (R05633, EC 2.7.7.60). Catalysed by 2-C-methyl-D-erythritol 4-phosphate cytidylyltransferase: JWS14_24105.
Step 4: 4-(Cytidine 5'-diphospho)-2-C-methyl-D-erythritol <=> 2-Phospho-4-(cytidine 5'-diphospho)-2-C-methyl-D-erythritol. 4-(Cytidine 5'-diphospho)-2-C-methyl-D-erythritol + ATP <=> 2-Phospho-4-(cytidine 5'-diphospho)-2-C-methyl-D-erythritol + ADP (R05634, EC 2.7.1.148). Catalysed by 4-diphosphocytidyl-2-C-methyl-D-erythritol kinase: JWS14_31095.
Step 5: 2-Phospho-4-(cytidine 5'-diphospho)-2-C-methyl-D-erythritol <=> 2-C-Methyl-D-erythritol 2,4-cyclodiphosphate. 2-Phospho-4-(cytidine 5'-diphospho)-2-C-methyl-D-erythritol <=> 2-C-Methyl-D-erythritol 2,4-cyclodiphosphate + CMP (R05637, EC 4.6.1.12). Catalysed by 2-C-methyl-D-erythritol 2,4-cyclodiphosphate synthase: JWS14_24110.
Step 6: 2-C-Methyl-D-erythritol 2,4-cyclodiphosphate <=> 1-Hydroxy-2-methyl-2-butenyl 4-diphosphate. 2-C-Methyl-D-erythritol 2,4-cyclodiphosphate + 2 Reduced ferredoxin <=> 1-Hydroxy-2-methyl-2-butenyl 4-diphosphate + H2O + 2 Oxidized ferredoxin (R08689, EC 1.17.7.1). Catalysed by (E)-4-hydroxy-3-methylbut-2-enyl-diphosphate synthase: ispG (JWS14_35670). Alternatively: 1-Hydroxy-2-methyl-2-butenyl 4-diphosphate + H2O + Oxidized flavodoxin <=> 2-C-Methyl-D-erythritol 2,4-cyclodiphosphate + Reduced flavodoxin (R10859, EC 1.17.7.3). Catalysed by (E)-4-hydroxy-3-methylbut-2-enyl-diphosphate synthase: ispG.
Step 7: 1-Hydroxy-2-methyl-2-butenyl 4-diphosphate <=> Isopentenyl diphosphate. 1-Hydroxy-2-methyl-2-butenyl 4-diphosphate + 2 Reduced ferredoxin + 2 H+ <=> Isopentenyl diphosphate + 2 Oxidized ferredoxin + H2O (R05884, EC 1.17.7.4). Catalysed by 4-hydroxy-3-methylbut-2-en-1-yl diphosphate reductase: JWS14_32085.
Step 8: Isopentenyl diphosphate <=> Dimethylallyl diphosphate. Reaction R01123. No gene is listed for this step.

## Lysine biosynthesis, DAP aminotransferase pathway, aspartate => lysine (module M00527, partly present)
Step 1: L-Aspartate <=> 4-Phospho-L-aspartate. ATP + L-Aspartate <=> ADP + 4-Phospho-L-aspartate (R00480, EC 2.7.2.4). Catalysed by aspartate kinase: JWS14_23260.
Step 2: 4-Phospho-L-aspartate <=> L-Aspartate 4-semialdehyde. L-Aspartate 4-semialdehyde + Orthophosphate + NADP+ <=> 4-Phospho-L-aspartate + NADPH + H+ (R02291, EC 1.2.1.11). Catalysed by aspartate-semialdehyde dehydrogenase: JWS14_23265.
Step 3: L-Aspartate 4-semialdehyde <=> (2S,4S)-4-Hydroxy-2,3,4,5-tetrahydrodipicolinate. L-Aspartate 4-semialdehyde + Pyruvate <=> (2S,4S)-4-Hydroxy-2,3,4,5-tetrahydrodipicolinate + H2O (R10147, EC 4.3.3.7). Catalysed by 4-hydroxy-tetrahydrodipicolinate synthase: dapA (JWS14_04100), JWS14_17735, JWS14_24780, JWS14_26605, JWS14_29145, dapA (JWS14_36245), dapA (JWS14_36400), JWS14_38340, JWS14_41510, JWS14_42270, JWS14_42425, JWS14_44355.
Step 4: (2S,4S)-4-Hydroxy-2,3,4,5-tetrahydrodipicolinate <=> 2,3,4,5-Tetrahydrodipicolinate. 2,3,4,5-Tetrahydrodipicolinate + NAD+ + H2O <=> (2S,4S)-4-Hydroxy-2,3,4,5-tetrahydrodipicolinate + NADH + H+ (R04198, EC 1.17.1.8). Catalysed by 4-hydroxy-tetrahydrodipicolinate reductase: JWS14_36365. Alternatively: 2,3,4,5-Tetrahydrodipicolinate + NADP+ + H2O <=> (2S,4S)-4-Hydroxy-2,3,4,5-tetrahydrodipicolinate + NADPH + H+ (R04199, EC 1.17.1.8). Catalysed by 4-hydroxy-tetrahydrodipicolinate reductase: JWS14_36365.
Step 5: 2,3,4,5-Tetrahydrodipicolinate <=> LL-2,6-Diaminoheptanedioate. Reaction R07613. No gene is listed for this step.
Step 6: LL-2,6-Diaminoheptanedioate <=> meso-2,6-Diaminoheptanedioate (R02735, EC 5.1.1.7). Catalysed by diaminopimelate epimerase: JWS14_36550.
Step 7: meso-2,6-Diaminoheptanedioate <=> L-Lysine. meso-2,6-Diaminoheptanedioate <=> L-Lysine + CO2 (R00451, EC 4.1.1.20). Catalysed by diaminopimelate decarboxylase: lysA (JWS14_07670), JWS14_36235.

## Tryptophan biosynthesis, chorismate => tryptophan (module M00023, partly present)
Step 1: Chorismate <=> Anthranilate. Chorismate + Ammonia <=> Anthranilate + Pyruvate + H2O (R00985, EC 4.1.3.27). Catalysed by anthranilate synthase component I: JWS14_05285. Alternatively: Chorismate + L-Glutamine <=> Anthranilate + Pyruvate + L-Glutamate (R00986, EC 4.1.3.27). Catalysed by anthranilate synthase component I: JWS14_05285.
Step 2: Anthranilate <=> N-(5-Phospho-D-ribosyl)anthranilate. N-(5-Phospho-D-ribosyl)anthranilate + Diphosphate <=> Anthranilate + 5-Phospho-alpha-D-ribose 1-diphosphate (R01073, EC 2.4.2.18). Catalysed by anthranilate phosphoribosyltransferase: trpD (JWS14_05860).
Step 3: N-(5-Phospho-D-ribosyl)anthranilate <=> 1-(2-Carboxyphenylamino)-1-deoxy-D-ribulose 5-phosphate (R03509, EC 5.3.1.24). Catalysed by phosphoribosylanthranilate isomerase: JWS14_28245; phosphoribosyl isomerase A: priA.
Step 4: 1-(2-Carboxyphenylamino)-1-deoxy-D-ribulose 5-phosphate <=> Indoleglycerol phosphate. 1-(2-Carboxyphenylamino)-1-deoxy-D-ribulose 5-phosphate <=> Indoleglycerol phosphate + CO2 + H2O (R03508, EC 4.1.1.48). Catalysed by indole-3-glycerol phosphate synthase: trpC (JWS14_05275).
Step 5: Indoleglycerol phosphate <=> L-Tryptophan. L-Serine + Indoleglycerol phosphate <=> L-Tryptophan + D-Glyceraldehyde 3-phosphate + H2O (R02722, EC 4.2.1.20). Catalysed by tryptophan synthase alpha chain: JWS14_05265; tryptophan synthase beta chain: trpB (JWS14_05270); tryptophan synthase beta chain: JWS14_24410.

## Trehalose biosynthesis, D-glucose-1P => trehalose (module M00565, partly present)
Step 1: D-Glucose 1-phosphate <=> ADP-glucose. ATP + D-Glucose 1-phosphate <=> Diphosphate + ADP-glucose (R00948, EC 2.7.7.27). Catalysed by glucose-1-phosphate adenylyltransferase: glgC (JWS14_32625).
Step 2: ADP-glucose <=> Amylose. Reaction R02421. No gene is listed for this step.
Step 3: Amylose <=> Starch (R02110, EC 2.4.1.18). Catalysed by 1,4-alpha-glucan branching enzyme: glgB (JWS14_07455); 1,4-alpha-glucan branching enzyme: JWS14_35045.
Step 4: Starch <=> Maltodextrin. Starch + n H2O <=> (n+1) Maltodextrin (R11261, EC 3.2.1.68). Catalysed by isoamylase: glgX (JWS14_05495), glgX (JWS14_34995).
Step 5: Maltodextrin <=> 1-alpha-D-[(1->4)-alpha-D-Glucosyl](n-1)-alpha-D-glucopyranoside (R01824, EC 5.4.99.15). Catalysed by (1->4)-alpha-D-glucan 1-alpha-D-glucosylmutase: treY (JWS14_05500).
Step 6: 1-alpha-D-[(1->4)-alpha-D-Glucosyl](n-1)-alpha-D-glucopyranoside <=> alpha,alpha-Trehalose. 1-alpha-D-[(1->4)-alpha-D-Glucosyl](n-1)-alpha-D-glucopyranoside + H2O <=> alpha,alpha-Trehalose + Maltodextrin (R11256, EC 3.2.1.141). Catalysed by maltooligosyltrehalose trehalohydrolase: treZ (JWS14_05525).

## Threonine biosynthesis, aspartate => homoserine => threonine (module M00018, partly present)
Step 1: L-Aspartate <=> 4-Phospho-L-aspartate. Reaction R00480 (JWS14_23260), as in step 1 of module M00527.
Step 2: 4-Phospho-L-aspartate <=> L-Aspartate 4-semialdehyde. Reaction R02291 (JWS14_23265), as in step 2 of module M00527.
Step 3: L-Aspartate 4-semialdehyde <=> L-Homoserine. Reaction R01773 or R01775. No gene is listed for this step.
Step 4: L-Homoserine <=> O-Phospho-L-homoserine. ATP + L-Homoserine <=> ADP + O-Phospho-L-homoserine (R01771, EC 2.7.1.39). Catalysed by homoserine kinase: JWS14_07655.
Step 5: O-Phospho-L-homoserine <=> L-Threonine. O-Phospho-L-homoserine + H2O <=> L-Threonine + Orthophosphate (R01466, EC 4.2.3.1). Catalysed by threonine synthase: JWS14_07660.

## Phenylalanine biosynthesis, chorismate => phenylpyruvate => phenylalanine (module M00024, partly present)
Step 1: Chorismate <=> Prephenate (R01715, EC 5.4.99.5). Catalysed by chorismate mutase: JWS14_01625, JWS14_19900, JWS14_30540.
Step 2: Prephenate <=> Phenylpyruvate. Prephenate <=> Phenylpyruvate + H2O + CO2 (R01373, EC 4.2.1.51). Catalysed by prephenate dehydratase: pheA (JWS14_22070).
Step 3: Phenylpyruvate <=> L-Phenylalanine. L-Phenylalanine + 2-Oxoglutarate <=> Phenylpyruvate + L-Glutamate (R00694, EC 2.6.1.1, 2.6.1.9). Catalysed by aspartate aminotransferase: JWS14_16570; histidinol-phosphate aminotransferase: JWS14_03945, JWS14_05355, JWS14_06140, JWS14_06505, hisC.

## C10-C20 isoprenoid biosynthesis, bacteria (module M00364, partly present)
Step 1: Dimethylallyl diphosphate + Isopentenyl diphosphate <=> Geranyl diphosphate. Dimethylallyl diphosphate + Isopentenyl diphosphate <=> Diphosphate + Geranyl diphosphate (R01658, EC 2.5.1.1). Catalysed by geranylgeranyl diphosphate synthase, type I: JWS14_05745.
Step 2: Geranyl diphosphate + Isopentenyl diphosphate <=> trans,trans-Farnesyl diphosphate. Geranyl diphosphate + Isopentenyl diphosphate <=> Diphosphate + trans,trans-Farnesyl diphosphate (R02003, EC 2.5.1.10). Catalysed by geranylgeranyl diphosphate synthase, type I: JWS14_05745.
Step 3: trans,trans-Farnesyl diphosphate + Isopentenyl diphosphate <=> Geranylgeranyl diphosphate. trans,trans-Farnesyl diphosphate + Isopentenyl diphosphate <=> Diphosphate + Geranylgeranyl diphosphate (R02061, EC 2.5.1.29). Catalysed by geranylgeranyl diphosphate synthase, type I: JWS14_05745.

## Ergothioneine biosynthesis, bacteria, histidine => ergothioneine (module M01062, partly present)
Step 1: L-Glutamate + L-Cysteine => gamma-L-Glutamyl-L-cysteine. ATP + L-Glutamate + L-Cysteine <=> ADP + Orthophosphate + gamma-L-Glutamyl-L-cysteine (R00894, EC 6.3.2.2). Catalysed by glutamate---cysteine ligase: egtA (JWS14_31220).
Step 2: New starting compound: L-Histidine => Hercynine. L-Histidine + 3 S-Adenosyl-L-methionine + H+ <=> Hercynine + 3 S-Adenosyl-L-homocysteine (R01169, EC 2.1.1.44). Catalysed by L-histidine Nalpha-methyltransferase: egtD (JWS14_31235).
Step 3: gamma-L-Glutamyl-L-cysteine + Hercynine => gamma-L-Glutamyl-S-(hercyn-2-yl)-L-cysteine S-oxide. Hercynine + gamma-L-Glutamyl-L-cysteine + Oxygen <=> gamma-L-Glutamyl-S-(hercyn-2-yl)-L-cysteine S-oxide + H2O (R11013, EC 1.14.99.50). Catalysed by gamma-glutamyl hercynylcysteine S-oxide synthase: egtB (JWS14_31225).
Step 4: gamma-L-Glutamyl-S-(hercyn-2-yl)-L-cysteine S-oxide => S-(Hercyn-2-yl)-L-cysteine S-oxide. gamma-L-Glutamyl-S-(hercyn-2-yl)-L-cysteine S-oxide + H2O <=> S-(Hercyn-2-yl)-L-cysteine S-oxide + L-Glutamate (R11021, EC 3.5.1.118). Catalysed by gamma-glutamyl hercynylcysteine S-oxide hydrolase: egtC (JWS14_31230).
Step 5: S-(Hercyn-2-yl)-L-cysteine S-oxide => Ergothioneine. Reaction R11023. No gene is listed for this step.

## Zeaxanthin biosynthesis, lycopene => beta-carotene => zeaxanthin (module M01045, partly present)
Step 1: Lycopene <=> gamma-Carotene (R05341, EC 5.5.1.19). Catalysed by lycopene beta-cyclase: JWS14_37730.
Step 2: gamma-Carotene <=> beta-Carotene (R03824, EC 5.5.1.19). Catalysed by lycopene beta-cyclase: JWS14_37730.
Step 3: beta-Carotene <=> beta-Cryptoxanthin. Reaction R07558. No gene is listed for this step.
Step 4: beta-Cryptoxanthin <=> Zeaxanthin. Reaction R07559. No gene is listed for this step.

## Further reactions
- Obtusifoliol <=> 4alpha-Methyl-5alpha-ergosta-8,14,24(28)-trien-3beta-ol. Obtusifoliol + 3 [Reduced NADPH---hemoprotein reductase] + 3 Oxygen <=> 4alpha-Methyl-5alpha-ergosta-8,14,24(28)-trien-3beta-ol + Formate + 3 [Oxidized NADPH---hemoprotein reductase] + 4 H2O (R05731, EC 1.14.14.154). Catalysed by sterol 14alpha-demethylase: JWS14_25880.
- Lanosterol <=> 4,4-Dimethyl-5alpha-cholesta-8,14,24-trien-3beta-ol. Lanosterol + 3 [Reduced NADPH---hemoprotein reductase] + 3 Oxygen <=> 4,4-Dimethyl-5alpha-cholesta-8,14,24-trien-3beta-ol + Formate + 3 [Oxidized NADPH---hemoprotein reductase] + 4 H2O (R05640, EC 1.14.14.154). Catalysed by sterol 14alpha-demethylase: JWS14_25880.
- OPC8-CoA <=> trans-2-Enoyl-OPC8-CoA. OPC8-CoA + FAD <=> trans-2-Enoyl-OPC8-CoA + FADH2 (R07888, EC 1.3.3.6). Catalysed by acyl-CoA oxidase: JWS14_10450.
